One subsystem of AGORA2 Salmonella enterica subsp enterica serovar Agona str 08 A 05, a genome-scale metabolic model of Salmonella enterica subsp enterica serovar Agona str 08 A 05, version 2.01: 23 reactions and 21 genes.

1. Carbamoyl-Phosphate Synthase (Glutamine-Hydrolysing), EC 6.3.5.5
   2 ATP + L-glutamine + H2O + Bicarbonate → 2 ADP + Carbamoyl phosphate + L-glutamate + 2 H+ + phosphate  (cytosol)
   Genes: 1265637.3.1085_4.peg or 1265637.3.1086_1.peg

2. aspartate carbamoyltransferase, EC 2.1.3.2
   L-aspartate + Carbamoyl phosphate → N-Carbamoyl-L-aspartate + H+ + phosphate  (cytosol)
   Genes: 1265637.3.4514_5.peg

3. Dihydroorotase, EC 3.5.2.3
   (S)-dihydroorotate + H2O ⇌ N-Carbamoyl-L-aspartate + H+  (cytosol)
   Genes: 1265637.3.3258_6.peg

4. CTP Synthase (Glutamine), EC 6.3.4.2
   ATP + L-glutamine + H2O + UTP → ADP + CTP + L-glutamate + 2 H+ + phosphate  (cytosol)
   Genes: 1265637.3.790_19.peg

5. dihydoorotic acid dehydrogenase (quinone8), EC 1.3.5.2
   (S)-dihydroorotate + Ubiquinone-8 → Orotate + Ubiquinol-8  (cytosol)
   Genes: 1265637.3.3003_12.peg

6. Orotidine-5-phosphate pyrophosphate phosphoribosyltransferase, EC 2.4.2.10
   Orotate + 5-Phospho-alpha-D-ribose 1-diphosphate → Orotidine 5-phosphate + Diphosphate  (cytosol)
   Genes: 1265637.3.1588_13.peg

7. Orotidine-5-Phosphate Decarboxylase, EC 4.1.1.23
   H+ + Orotidine 5-phosphate → CO2 + UMP  (cytosol)
   Genes: 1265637.3.2425_14.peg

8. dihydroorotic acid (menaquinone-8), EC 1.3.5.2
   (S)-dihydroorotate + Menaquinone 8 → Menaquinol 8 + Orotate  (cytosol)
   Genes: 1265637.3.3003_12.peg

9. Uridine Kinase (ATP:Uridine), EC 2.7.1.213, 2.7.1.48
   ATP + Uridine → ADP + H+ + UMP  (cytosol)
   Genes: SA08_RS22380 or WP_000132082.1 or (SA08_RS10835 or WP_000806795.1)

10. cytidine kinase (dCTP:Cytidine), EC 2.7.1.48
   Cytidine + dCTP → CMP + dCDP + H+  (cytosol)
   Genes: SA08_RS22380 or (WP_000806795.1 or SA08_RS10835)

11. cytidine kinase (dUTP:Cytidine), EC 2.7.1.48
   Cytidine + dUTP → CMP + dUDP + H+  (cytosol)
   Genes: SA08_RS22380 or (WP_000806795.1 or SA08_RS10835)

12. cytidine kinase (dATP:Cytidine), EC 2.7.1.48
   Cytidine + dATP → CMP + dADP + H+  (cytosol)
   Genes: SA08_RS22380 or (WP_000806795.1 or SA08_RS10835)

13. cytidine kinase (dGTP:Cytidine), EC 2.7.1.48
   Cytidine + dGTP → CMP + dGDP + H+  (cytosol)
   Genes: SA08_RS22380 or (SA08_RS10835 or WP_000806795.1)

14. cytidine kinase (dTTP:Cytidine), EC 2.7.1.48
   Cytidine + dTTP → CMP + dTDP + H+  (cytosol)
   Genes: SA08_RS22380 or (WP_000806795.1 or SA08_RS10835)

15. uridine kinase (GTP:Uridine), EC 2.7.1.48
   GTP + Uridine → GDP + H+ + UMP  (cytosol)
   Genes: SA08_RS22380 or WP_000132082.1 or (SA08_RS10835 or WP_000806795.1)

16. uridine kinase (ITP:Uridine), EC 2.7.1.48
   ITP(3-) + Uridine → H+ + IDP(3-) + UMP  (cytosol)
   Genes: SA08_RS22380 or WP_000132082.1 or (WP_000806795.1 or SA08_RS10835)

17. uridine kinase (UTP:Uridine), EC 2.7.1.48
   Uridine + UTP → H+ + UDP + UMP  (cytosol)
   Genes: SA08_RS22380 or (WP_000806795.1 or SA08_RS10835)

18. uridine kinase (dCTP:Uridine), EC 2.7.1.48
   dCTP + Uridine → dCDP + H+ + UMP  (cytosol)
   Genes: SA08_RS22380 or (WP_000806795.1 or SA08_RS10835)

19. uridine kinase (dUTP:Uridine), EC 2.7.1.48
   dUTP + Uridine → dUDP + H+ + UMP  (cytosol)
   Genes: SA08_RS22380 or (WP_000806795.1 or SA08_RS10835)

20. uridine kinase (dATP:Uridine), EC 2.7.1.48
   dATP + Uridine → dADP + H+ + UMP  (cytosol)
   Genes: SA08_RS22380 or (SA08_RS10835 or WP_000806795.1)

21. uridine kinase (dGTP:Uridine), EC 2.7.1.48
   dGTP + Uridine → dGDP + H+ + UMP  (cytosol)
   Genes: SA08_RS22380 or (SA08_RS10835 or WP_000806795.1)

22. uridine kinase (dTTP:Uridine), EC 2.7.1.48
   dTTP + Uridine → dTDP + H+ + UMP  (cytosol)
   Genes: SA08_RS22380 or (SA08_RS10835 or WP_000806795.1)

23. yUMP synthetase, EC 4.2.1.70
   alpha-D-Ribose 5-phosphate + uracil ⇌ H2O + Pseudouridine 5-phosphate  (cytosol)
   Genes: (SA08_RS15745 and SA08_RS07880) or (SA08_RS21855 and SA08_RS21545 and SA08_RS12100 and SA08_RS18105 and (SA08_RS20200 or WP_000079130.1) and SA08_RS21295)

Subsystem: Pyrimidine synthesis